One subsystem of Model Exported from COBRA Toolbox (emilpaulitz/PCM), a genome-scale metabolic model of an organism or community that the file does not name: 1506 reactions and 120 genes (part 43 of 44).

reaction | equation | compartment | EC | gene rule | PMID
photosystem I | Oxidized ferredoxin + Photon + Reduced plastocyanin + 0.0101866 prot_G00054 + 0.0144818 prot_G00197 + 0.00779213 prot_G00226 + 0.00905254 prot_G00259 + 0.00908125 prot_G00364 + 0.0110078 prot_G00452 + 0.00885587 prot_G01035 + 0.01352 prot_G01166 + 0.0137037 prot_G01172 + 0.0110085 prot_G01453 + 0.0965432 prot_G01565 + 0.0496691 prot_G01585 + 0.00296727 prot_P56768 + 0.00359532 prot_P56769 + 0.00648722 prot_P62090 => Reduced ferredoxin + Oxidized plastocyanin | chloroplast | 1.97.1.12 | ATIshikawa_CG10320 and ATIshikawa_CG10810 and ATIshikawa_1G17260 and ATIshikawa_1G37180 and ATIshikawa_1G38110 and ATIshikawa_1G47890 and ATIshikawa_1G51060 and ATIshikawa_2G45920 and ATIshikawa_4G13100 and ATIshikawa_4G20040 and ATIshikawa_4G36410 and ATIshikawa_5G62350 and AtCg00510 and AtCg00630 and AtCg01060 | -
photosystem I | Oxidized ferredoxin + Photon + Reduced plastocyanin + 0.0101866 prot_G00054 + 0.0144818 prot_G00197 + 0.00779213 prot_G00226 + 0.00905254 prot_G00259 + 0.00908125 prot_G00364 + 0.0110078 prot_G00452 + 0.00885587 prot_G01035 + 0.01352 prot_G01166 + 0.0137037 prot_G01172 + 0.0110085 prot_G01453 + 0.0496691 prot_G01710 + 0.0500043 prot_G01712 + 0.00296727 prot_P56768 + 0.00359532 prot_P56769 + 0.00648722 prot_P62090 => Reduced ferredoxin + Oxidized plastocyanin | chloroplast | 1.97.1.12 | ATIshikawa_CG10530 and ATIshikawa_CG10540 and ATIshikawa_1G17260 and ATIshikawa_1G37180 and ATIshikawa_1G38110 and ATIshikawa_1G47890 and ATIshikawa_1G51060 and ATIshikawa_2G45920 and ATIshikawa_4G13100 and ATIshikawa_4G20040 and ATIshikawa_4G36410 and ATIshikawa_5G62350 and AtCg00510 and AtCg00630 and AtCg01060 | -
photosystem I | Oxidized ferredoxin + Photon + Reduced plastocyanin + 0.0101866 prot_G00054 + 0.0144818 prot_G00197 + 0.00779213 prot_G00226 + 0.00905254 prot_G00259 + 0.00908125 prot_G00364 + 0.0110078 prot_G00452 + 0.00885587 prot_G01035 + 0.01352 prot_G01166 + 0.0137037 prot_G01172 + 0.0110085 prot_G01453 + 0.0500043 prot_G01560 + 0.0496691 prot_G01710 + 0.00296727 prot_P56768 + 0.00359532 prot_P56769 + 0.00648722 prot_P62090 => Reduced ferredoxin + Oxidized plastocyanin | chloroplast | 1.97.1.12 | ATIshikawa_CG10470 and ATIshikawa_CG10530 and ATIshikawa_1G17260 and ATIshikawa_1G37180 and ATIshikawa_1G38110 and ATIshikawa_1G47890 and ATIshikawa_1G51060 and ATIshikawa_2G45920 and ATIshikawa_4G13100 and ATIshikawa_4G20040 and ATIshikawa_4G36410 and ATIshikawa_5G62350 and AtCg00510 and AtCg00630 and AtCg01060 | -
photosystem I | Oxidized ferredoxin + Photon + Reduced plastocyanin + 0.0101866 prot_G00054 + 0.0144818 prot_G00197 + 0.00779213 prot_G00226 + 0.00905254 prot_G00259 + 0.0110078 prot_G00452 + 0.00904034 prot_G00745 + 0.00885587 prot_G01035 + 0.01352 prot_G01166 + 0.0137037 prot_G01172 + 0.0110085 prot_G01453 + 0.0425739 prot_G01584 + 0.0374993 prot_G01682 + 0.00296727 prot_P56768 + 0.00359532 prot_P56769 + 0.00648722 prot_P62090 => Reduced ferredoxin + Oxidized plastocyanin | chloroplast | 1.97.1.12 | ATIshikawa_CG10460 and ATIshikawa_CG11060 and ATIshikawa_1G17260 and ATIshikawa_1G37180 and ATIshikawa_1G38110 and ATIshikawa_1G51060 and ATIshikawa_2G45920 and ATIshikawa_3G25250 and ATIshikawa_4G13100 and ATIshikawa_4G20040 and ATIshikawa_4G36410 and ATIshikawa_5G62350 and AtCg00510 and AtCg00630 and AtCg01060 | -
photosystem I | Oxidized ferredoxin + Photon + Reduced plastocyanin + 0.0101866 prot_G00054 + 0.0144818 prot_G00197 + 0.00779213 prot_G00226 + 0.00905254 prot_G00259 + 0.00908125 prot_G00364 + 0.0110078 prot_G00452 + 0.00885587 prot_G01035 + 0.01352 prot_G01166 + 0.0137037 prot_G01172 + 0.0110085 prot_G01453 + 0.0425739 prot_G01584 + 0.0500043 prot_G01712 + 0.00296727 prot_P56768 + 0.00359532 prot_P56769 + 0.00648722 prot_P62090 => Reduced ferredoxin + Oxidized plastocyanin | chloroplast | 1.97.1.12 | ATIshikawa_CG10460 and ATIshikawa_CG10540 and ATIshikawa_1G17260 and ATIshikawa_1G37180 and ATIshikawa_1G38110 and ATIshikawa_1G47890 and ATIshikawa_1G51060 and ATIshikawa_2G45920 and ATIshikawa_4G13100 and ATIshikawa_4G20040 and ATIshikawa_4G36410 and ATIshikawa_5G62350 and AtCg00510 and AtCg00630 and AtCg01060 | -
photosystem I | Oxidized ferredoxin + Photon + Reduced plastocyanin + 0.0101866 prot_G00054 + 0.0144818 prot_G00197 + 0.00779213 prot_G00226 + 0.00905254 prot_G00259 + 0.00908125 prot_G00364 + 0.0110078 prot_G00452 + 0.00885587 prot_G01035 + 0.01352 prot_G01166 + 0.0137037 prot_G01172 + 0.0110085 prot_G01453 + 0.0500043 prot_G01563 + 0.0965432 prot_G01565 + 0.00296727 prot_P56768 + 0.00359532 prot_P56769 + 0.00648722 prot_P62090 => Reduced ferredoxin + Oxidized plastocyanin | chloroplast | 1.97.1.12 | ATIshikawa_CG10320 and ATIshikawa_CG10670 and ATIshikawa_1G17260 and ATIshikawa_1G37180 and ATIshikawa_1G38110 and ATIshikawa_1G47890 and ATIshikawa_1G51060 and ATIshikawa_2G45920 and ATIshikawa_4G13100 and ATIshikawa_4G20040 and ATIshikawa_4G36410 and ATIshikawa_5G62350 and AtCg00510 and AtCg00630 and AtCg01060 | -
photosystem I | Oxidized ferredoxin + Photon + Reduced plastocyanin + 0.0101866 prot_G00054 + 0.0144818 prot_G00197 + 0.00779213 prot_G00226 + 0.00905254 prot_G00259 + 0.00908125 prot_G00364 + 0.0110078 prot_G00452 + 0.00885587 prot_G01035 + 0.01352 prot_G01166 + 0.0137037 prot_G01172 + 0.0110085 prot_G01453 + 0.0965432 prot_G01565 + 0.0496691 prot_G01590 + 0.00296727 prot_P56768 + 0.00359532 prot_P56769 + 0.00648722 prot_P62090 => Reduced ferredoxin + Oxidized plastocyanin | chloroplast | 1.97.1.12 | ATIshikawa_CG10320 and ATIshikawa_CG10660 and ATIshikawa_1G17260 and ATIshikawa_1G37180 and ATIshikawa_1G38110 and ATIshikawa_1G47890 and ATIshikawa_1G51060 and ATIshikawa_2G45920 and ATIshikawa_4G13100 and ATIshikawa_4G20040 and ATIshikawa_4G36410 and ATIshikawa_5G62350 and AtCg00510 and AtCg00630 and AtCg01060 | -
photosystem I | Oxidized ferredoxin + Photon + Reduced plastocyanin + 0.0101866 prot_G00054 + 0.0144818 prot_G00197 + 0.00779213 prot_G00226 + 0.00905254 prot_G00259 + 0.00908125 prot_G00364 + 0.0110078 prot_G00452 + 0.00885587 prot_G01035 + 0.01352 prot_G01166 + 0.0137037 prot_G01172 + 0.0110085 prot_G01453 + 0.0500043 prot_G01560 + 0.0425739 prot_G01584 + 0.00296727 prot_P56768 + 0.00359532 prot_P56769 + 0.00648722 prot_P62090 => Reduced ferredoxin + Oxidized plastocyanin | chloroplast | 1.97.1.12 | ATIshikawa_CG10460 and ATIshikawa_CG10470 and ATIshikawa_1G17260 and ATIshikawa_1G37180 and ATIshikawa_1G38110 and ATIshikawa_1G47890 and ATIshikawa_1G51060 and ATIshikawa_2G45920 and ATIshikawa_4G13100 and ATIshikawa_4G20040 and ATIshikawa_4G36410 and ATIshikawa_5G62350 and AtCg00510 and AtCg00630 and AtCg01060 | -
photosystem I | Oxidized ferredoxin + Photon + Reduced plastocyanin + 0.0101866 prot_G00054 + 0.0144818 prot_G00197 + 0.00779213 prot_G00226 + 0.00905254 prot_G00259 + 0.00908125 prot_G00364 + 0.0110078 prot_G00452 + 0.00885587 prot_G01035 + 0.01352 prot_G01166 + 0.0137037 prot_G01172 + 0.0110085 prot_G01453 + 0.0965432 prot_G01565 + 0.0500043 prot_G01712 + 0.00296727 prot_P56768 + 0.00359532 prot_P56769 + 0.00648722 prot_P62090 => Reduced ferredoxin + Oxidized plastocyanin | chloroplast | 1.97.1.12 | ATIshikawa_CG10320 and ATIshikawa_CG10540 and ATIshikawa_1G17260 and ATIshikawa_1G37180 and ATIshikawa_1G38110 and ATIshikawa_1G47890 and ATIshikawa_1G51060 and ATIshikawa_2G45920 and ATIshikawa_4G13100 and ATIshikawa_4G20040 and ATIshikawa_4G36410 and ATIshikawa_5G62350 and AtCg00510 and AtCg00630 and AtCg01060 | -
photosystem I | Oxidized ferredoxin + Photon + Reduced plastocyanin + 0.0101866 prot_G00054 + 0.0144818 prot_G00197 + 0.00779213 prot_G00226 + 0.00905254 prot_G00259 + 0.00908125 prot_G00364 + 0.0110078 prot_G00452 + 0.00885587 prot_G01035 + 0.01352 prot_G01166 + 0.0137037 prot_G01172 + 0.0110085 prot_G01453 + 0.0965432 prot_G01565 + 0.0496691 prot_G01710 + 0.00296727 prot_P56768 + 0.00359532 prot_P56769 + 0.00648722 prot_P62090 => Reduced ferredoxin + Oxidized plastocyanin | chloroplast | 1.97.1.12 | ATIshikawa_CG10320 and ATIshikawa_CG10530 and ATIshikawa_1G17260 and ATIshikawa_1G37180 and ATIshikawa_1G38110 and ATIshikawa_1G47890 and ATIshikawa_1G51060 and ATIshikawa_2G45920 and ATIshikawa_4G13100 and ATIshikawa_4G20040 and ATIshikawa_4G36410 and ATIshikawa_5G62350 and AtCg00510 and AtCg00630 and AtCg01060 | -
photosystem I | Oxidized ferredoxin + Photon + Reduced plastocyanin + 0.0101866 prot_G00054 + 0.0144818 prot_G00197 + 0.00779213 prot_G00226 + 0.00905254 prot_G00259 + 0.00908125 prot_G00364 + 0.0110078 prot_G00452 + 0.00885587 prot_G01035 + 0.01352 prot_G01166 + 0.0137037 prot_G01172 + 0.0110085 prot_G01453 + 0.0500043 prot_G01560 + 0.0965432 prot_G01565 + 0.00296727 prot_P56768 + 0.00359532 prot_P56769 + 0.00648722 prot_P62090 => Reduced ferredoxin + Oxidized plastocyanin | chloroplast | 1.97.1.12 | ATIshikawa_CG10320 and ATIshikawa_CG10470 and ATIshikawa_1G17260 and ATIshikawa_1G37180 and ATIshikawa_1G38110 and ATIshikawa_1G47890 and ATIshikawa_1G51060 and ATIshikawa_2G45920 and ATIshikawa_4G13100 and ATIshikawa_4G20040 and ATIshikawa_4G36410 and ATIshikawa_5G62350 and AtCg00510 and AtCg00630 and AtCg01060 | -
photosystem I | Oxidized ferredoxin + Photon + Reduced plastocyanin + 0.0101866 prot_G00054 + 0.0144818 prot_G00197 + 0.00779213 prot_G00226 + 0.00905254 prot_G00259 + 0.00908125 prot_G00364 + 0.0110078 prot_G00452 + 0.00885587 prot_G01035 + 0.01352 prot_G01166 + 0.0137037 prot_G01172 + 0.0110085 prot_G01453 + 0.0965432 prot_G01565 + 0.0425739 prot_G01584 + 0.00296727 prot_P56768 + 0.00359532 prot_P56769 + 0.00648722 prot_P62090 => Reduced ferredoxin + Oxidized plastocyanin | chloroplast | 1.97.1.12 | ATIshikawa_CG10320 and ATIshikawa_CG10460 and ATIshikawa_1G17260 and ATIshikawa_1G37180 and ATIshikawa_1G38110 and ATIshikawa_1G47890 and ATIshikawa_1G51060 and ATIshikawa_2G45920 and ATIshikawa_4G13100 and ATIshikawa_4G20040 and ATIshikawa_4G36410 and ATIshikawa_5G62350 and AtCg00510 and AtCg00630 and AtCg01060 | -
photosystem I | Oxidized ferredoxin + Photon + Reduced plastocyanin + 0.0101866 prot_G00054 + 0.0144818 prot_G00197 + 0.00779213 prot_G00226 + 0.00905254 prot_G00259 + 0.0110078 prot_G00452 + 0.00900086 prot_G00552 + 0.00904034 prot_G00745 + 0.01352 prot_G01166 + 0.0137037 prot_G01172 + 0.0110085 prot_G01453 + 0.0496691 prot_G01585 + 0.0374993 prot_G01682 + 0.00296727 prot_P56768 + 0.00359532 prot_P56769 + 0.00648722 prot_P62090 => Reduced ferredoxin + Oxidized plastocyanin | chloroplast | 1.97.1.12 | ATIshikawa_CG10810 and ATIshikawa_CG11060 and ATIshikawa_1G17260 and ATIshikawa_1G37180 and ATIshikawa_1G38110 and ATIshikawa_1G51060 and ATIshikawa_2G20310 and ATIshikawa_2G45920 and ATIshikawa_3G25250 and ATIshikawa_4G13100 and ATIshikawa_4G20040 and ATIshikawa_5G62350 and AtCg00510 and AtCg00630 and AtCg01060 | -
photosystem I | Oxidized ferredoxin + Photon + Reduced plastocyanin + 0.0101866 prot_G00054 + 0.0144818 prot_G00197 + 0.00779213 prot_G00226 + 0.00905254 prot_G00259 + 0.0110078 prot_G00452 + 0.00900086 prot_G00552 + 0.00904034 prot_G00745 + 0.01352 prot_G01166 + 0.0137037 prot_G01172 + 0.0110085 prot_G01453 + 0.0496691 prot_G01585 + 0.0498457 prot_G01674 + 0.00296727 prot_P56768 + 0.00359532 prot_P56769 + 0.00648722 prot_P62090 => Reduced ferredoxin + Oxidized plastocyanin | chloroplast | 1.97.1.12 | ATIshikawa_CG10810 and ATIshikawa_CG10950 and ATIshikawa_1G17260 and ATIshikawa_1G37180 and ATIshikawa_1G38110 and ATIshikawa_1G51060 and ATIshikawa_2G20310 and ATIshikawa_2G45920 and ATIshikawa_3G25250 and ATIshikawa_4G13100 and ATIshikawa_4G20040 and ATIshikawa_5G62350 and AtCg00510 and AtCg00630 and AtCg01060 | -
photosystem I | Oxidized ferredoxin + Photon + Reduced plastocyanin + 0.0101866 prot_G00054 + 0.0144818 prot_G00197 + 0.00779213 prot_G00226 + 0.00905254 prot_G00259 + 0.0110078 prot_G00452 + 0.00904034 prot_G00745 + 0.00885587 prot_G01035 + 0.01352 prot_G01166 + 0.0137037 prot_G01172 + 0.0110085 prot_G01453 + 0.0500043 prot_G01563 + 0.0496691 prot_G01585 + 0.00296727 prot_P56768 + 0.00359532 prot_P56769 + 0.00648722 prot_P62090 => Reduced ferredoxin + Oxidized plastocyanin | chloroplast | 1.97.1.12 | ATIshikawa_CG10670 and ATIshikawa_CG10810 and ATIshikawa_1G17260 and ATIshikawa_1G37180 and ATIshikawa_1G38110 and ATIshikawa_1G51060 and ATIshikawa_2G45920 and ATIshikawa_3G25250 and ATIshikawa_4G13100 and ATIshikawa_4G20040 and ATIshikawa_4G36410 and ATIshikawa_5G62350 and AtCg00510 and AtCg00630 and AtCg01060 | -
photosystem I | Oxidized ferredoxin + Photon + Reduced plastocyanin + 0.0101866 prot_G00054 + 0.0144818 prot_G00197 + 0.00779213 prot_G00226 + 0.00905254 prot_G00259 + 0.0110078 prot_G00452 + 0.00900086 prot_G00552 + 0.00904034 prot_G00745 + 0.01352 prot_G01166 + 0.0137037 prot_G01172 + 0.0110085 prot_G01453 + 0.0496691 prot_G01590 + 0.0374993 prot_G01682 + 0.00296727 prot_P56768 + 0.00359532 prot_P56769 + 0.00648722 prot_P62090 => Reduced ferredoxin + Oxidized plastocyanin | chloroplast | 1.97.1.12 | ATIshikawa_CG10660 and ATIshikawa_CG11060 and ATIshikawa_1G17260 and ATIshikawa_1G37180 and ATIshikawa_1G38110 and ATIshikawa_1G51060 and ATIshikawa_2G20310 and ATIshikawa_2G45920 and ATIshikawa_3G25250 and ATIshikawa_4G13100 and ATIshikawa_4G20040 and ATIshikawa_5G62350 and AtCg00510 and AtCg00630 and AtCg01060 | -
photosystem I | Oxidized ferredoxin + Photon + Reduced plastocyanin + 0.0101866 prot_G00054 + 0.0144818 prot_G00197 + 0.00779213 prot_G00226 + 0.00905254 prot_G00259 + 0.0110078 prot_G00452 + 0.00900086 prot_G00552 + 0.00904034 prot_G00745 + 0.01352 prot_G01166 + 0.0137037 prot_G01172 + 0.0110085 prot_G01453 + 0.0496691 prot_G01585 + 0.0500043 prot_G01637 + 0.00296727 prot_P56768 + 0.00359532 prot_P56769 + 0.00648722 prot_P62090 => Reduced ferredoxin + Oxidized plastocyanin | chloroplast | 1.97.1.12 | ATIshikawa_CG10810 and ATIshikawa_CG10820 and ATIshikawa_1G17260 and ATIshikawa_1G37180 and ATIshikawa_1G38110 and ATIshikawa_1G51060 and ATIshikawa_2G20310 and ATIshikawa_2G45920 and ATIshikawa_3G25250 and ATIshikawa_4G13100 and ATIshikawa_4G20040 and ATIshikawa_5G62350 and AtCg00510 and AtCg00630 and AtCg01060 | -
photosystem I | Oxidized ferredoxin + Photon + Reduced plastocyanin + 0.0101866 prot_G00054 + 0.0144818 prot_G00197 + 0.00779213 prot_G00226 + 0.00905254 prot_G00259 + 0.0110078 prot_G00452 + 0.00900086 prot_G00552 + 0.00904034 prot_G00745 + 0.01352 prot_G01166 + 0.0137037 prot_G01172 + 0.0110085 prot_G01453 + 0.0496691 prot_G01590 + 0.0498457 prot_G01674 + 0.00296727 prot_P56768 + 0.00359532 prot_P56769 + 0.00648722 prot_P62090 => Reduced ferredoxin + Oxidized plastocyanin | chloroplast | 1.97.1.12 | ATIshikawa_CG10660 and ATIshikawa_CG10950 and ATIshikawa_1G17260 and ATIshikawa_1G37180 and ATIshikawa_1G38110 and ATIshikawa_1G51060 and ATIshikawa_2G20310 and ATIshikawa_2G45920 and ATIshikawa_3G25250 and ATIshikawa_4G13100 and ATIshikawa_4G20040 and ATIshikawa_5G62350 and AtCg00510 and AtCg00630 and AtCg01060 | -
photosystem I | Oxidized ferredoxin + Photon + Reduced plastocyanin + 0.0101866 prot_G00054 + 0.0144818 prot_G00197 + 0.00779213 prot_G00226 + 0.00905254 prot_G00259 + 0.0110078 prot_G00452 + 0.00900086 prot_G00552 + 0.00904034 prot_G00745 + 0.01352 prot_G01166 + 0.0137037 prot_G01172 + 0.0110085 prot_G01453 + 0.0374993 prot_G01682 + 0.0496691 prot_G01710 + 0.00296727 prot_P56768 + 0.00359532 prot_P56769 + 0.00648722 prot_P62090 => Reduced ferredoxin + Oxidized plastocyanin | chloroplast | 1.97.1.12 | ATIshikawa_CG10530 and ATIshikawa_CG11060 and ATIshikawa_1G17260 and ATIshikawa_1G37180 and ATIshikawa_1G38110 and ATIshikawa_1G51060 and ATIshikawa_2G20310 and ATIshikawa_2G45920 and ATIshikawa_3G25250 and ATIshikawa_4G13100 and ATIshikawa_4G20040 and ATIshikawa_5G62350 and AtCg00510 and AtCg00630 and AtCg01060 | -
photosystem I | Oxidized ferredoxin + Photon + Reduced plastocyanin + 0.0101866 prot_G00054 + 0.0144818 prot_G00197 + 0.00779213 prot_G00226 + 0.00905254 prot_G00259 + 0.0110078 prot_G00452 + 0.00900086 prot_G00552 + 0.00904034 prot_G00745 + 0.01352 prot_G01166 + 0.0137037 prot_G01172 + 0.0110085 prot_G01453 + 0.0425739 prot_G01584 + 0.0374993 prot_G01682 + 0.00296727 prot_P56768 + 0.00359532 prot_P56769 + 0.00648722 prot_P62090 => Reduced ferredoxin + Oxidized plastocyanin | chloroplast | 1.97.1.12 | ATIshikawa_CG10460 and ATIshikawa_CG11060 and ATIshikawa_1G17260 and ATIshikawa_1G37180 and ATIshikawa_1G38110 and ATIshikawa_1G51060 and ATIshikawa_2G20310 and ATIshikawa_2G45920 and ATIshikawa_3G25250 and ATIshikawa_4G13100 and ATIshikawa_4G20040 and ATIshikawa_5G62350 and AtCg00510 and AtCg00630 and AtCg01060 | -
photosystem I | Oxidized ferredoxin + Photon + Reduced plastocyanin + 0.0101866 prot_G00054 + 0.0144818 prot_G00197 + 0.00779213 prot_G00226 + 0.00905254 prot_G00259 + 0.0110078 prot_G00452 + 0.00900086 prot_G00552 + 0.00904034 prot_G00745 + 0.01352 prot_G01166 + 0.0137037 prot_G01172 + 0.0110085 prot_G01453 + 0.0500043 prot_G01563 + 0.0496691 prot_G01585 + 0.00296727 prot_P56768 + 0.00359532 prot_P56769 + 0.00648722 prot_P62090 => Reduced ferredoxin + Oxidized plastocyanin | chloroplast | 1.97.1.12 | ATIshikawa_CG10670 and ATIshikawa_CG10810 and ATIshikawa_1G17260 and ATIshikawa_1G37180 and ATIshikawa_1G38110 and ATIshikawa_1G51060 and ATIshikawa_2G20310 and ATIshikawa_2G45920 and ATIshikawa_3G25250 and ATIshikawa_4G13100 and ATIshikawa_4G20040 and ATIshikawa_5G62350 and AtCg00510 and AtCg00630 and AtCg01060 | -
photosystem I | Oxidized ferredoxin + Photon + Reduced plastocyanin + 0.0101866 prot_G00054 + 0.0144818 prot_G00197 + 0.00779213 prot_G00226 + 0.00905254 prot_G00259 + 0.0110078 prot_G00452 + 0.00900086 prot_G00552 + 0.00904034 prot_G00745 + 0.01352 prot_G01166 + 0.0137037 prot_G01172 + 0.0110085 prot_G01453 + 0.0496691 prot_G01590 + 0.0500043 prot_G01637 + 0.00296727 prot_P56768 + 0.00359532 prot_P56769 + 0.00648722 prot_P62090 => Reduced ferredoxin + Oxidized plastocyanin | chloroplast | 1.97.1.12 | ATIshikawa_CG10660 and ATIshikawa_CG10820 and ATIshikawa_1G17260 and ATIshikawa_1G37180 and ATIshikawa_1G38110 and ATIshikawa_1G51060 and ATIshikawa_2G20310 and ATIshikawa_2G45920 and ATIshikawa_3G25250 and ATIshikawa_4G13100 and ATIshikawa_4G20040 and ATIshikawa_5G62350 and AtCg00510 and AtCg00630 and AtCg01060 | -
photosystem I | Oxidized ferredoxin + Photon + Reduced plastocyanin + 0.0101866 prot_G00054 + 0.0144818 prot_G00197 + 0.00779213 prot_G00226 + 0.00905254 prot_G00259 + 0.0110078 prot_G00452 + 0.00900086 prot_G00552 + 0.00904034 prot_G00745 + 0.01352 prot_G01166 + 0.0137037 prot_G01172 + 0.0110085 prot_G01453 + 0.0498457 prot_G01674 + 0.0496691 prot_G01710 + 0.00296727 prot_P56768 + 0.00359532 prot_P56769 + 0.00648722 prot_P62090 => Reduced ferredoxin + Oxidized plastocyanin | chloroplast | 1.97.1.12 | ATIshikawa_CG10530 and ATIshikawa_CG10950 and ATIshikawa_1G17260 and ATIshikawa_1G37180 and ATIshikawa_1G38110 and ATIshikawa_1G51060 and ATIshikawa_2G20310 and ATIshikawa_2G45920 and ATIshikawa_3G25250 and ATIshikawa_4G13100 and ATIshikawa_4G20040 and ATIshikawa_5G62350 and AtCg00510 and AtCg00630 and AtCg01060 | -
photosystem I | Oxidized ferredoxin + Photon + Reduced plastocyanin + 0.0101866 prot_G00054 + 0.0144818 prot_G00197 + 0.00779213 prot_G00226 + 0.00905254 prot_G00259 + 0.0110078 prot_G00452 + 0.00900086 prot_G00552 + 0.00904034 prot_G00745 + 0.01352 prot_G01166 + 0.0137037 prot_G01172 + 0.0110085 prot_G01453 + 0.0425739 prot_G01584 + 0.0498457 prot_G01674 + 0.00296727 prot_P56768 + 0.00359532 prot_P56769 + 0.00648722 prot_P62090 => Reduced ferredoxin + Oxidized plastocyanin | chloroplast | 1.97.1.12 | ATIshikawa_CG10460 and ATIshikawa_CG10950 and ATIshikawa_1G17260 and ATIshikawa_1G37180 and ATIshikawa_1G38110 and ATIshikawa_1G51060 and ATIshikawa_2G20310 and ATIshikawa_2G45920 and ATIshikawa_3G25250 and ATIshikawa_4G13100 and ATIshikawa_4G20040 and ATIshikawa_5G62350 and AtCg00510 and AtCg00630 and AtCg01060 | -
photosystem I | Oxidized ferredoxin + Photon + Reduced plastocyanin + 0.0101866 prot_G00054 + 0.0144818 prot_G00197 + 0.00779213 prot_G00226 + 0.00905254 prot_G00259 + 0.0110078 prot_G00452 + 0.00900086 prot_G00552 + 0.00904034 prot_G00745 + 0.01352 prot_G01166 + 0.0137037 prot_G01172 + 0.0110085 prot_G01453 + 0.0965432 prot_G01565 + 0.0374993 prot_G01682 + 0.00296727 prot_P56768 + 0.00359532 prot_P56769 + 0.00648722 prot_P62090 => Reduced ferredoxin + Oxidized plastocyanin | chloroplast | 1.97.1.12 | ATIshikawa_CG10320 and ATIshikawa_CG11060 and ATIshikawa_1G17260 and ATIshikawa_1G37180 and ATIshikawa_1G38110 and ATIshikawa_1G51060 and ATIshikawa_2G20310 and ATIshikawa_2G45920 and ATIshikawa_3G25250 and ATIshikawa_4G13100 and ATIshikawa_4G20040 and ATIshikawa_5G62350 and AtCg00510 and AtCg00630 and AtCg01060 | -
photosystem I | Oxidized ferredoxin + Photon + Reduced plastocyanin + 0.0101866 prot_G00054 + 0.0144818 prot_G00197 + 0.00779213 prot_G00226 + 0.00905254 prot_G00259 + 0.0110078 prot_G00452 + 0.00904034 prot_G00745 + 0.00885587 prot_G01035 + 0.01352 prot_G01166 + 0.0137037 prot_G01172 + 0.0110085 prot_G01453 + 0.0496691 prot_G01590 + 0.0500043 prot_G01637 + 0.00296727 prot_P56768 + 0.00359532 prot_P56769 + 0.00648722 prot_P62090 => Reduced ferredoxin + Oxidized plastocyanin | chloroplast | 1.97.1.12 | ATIshikawa_CG10660 and ATIshikawa_CG10820 and ATIshikawa_1G17260 and ATIshikawa_1G37180 and ATIshikawa_1G38110 and ATIshikawa_1G51060 and ATIshikawa_2G45920 and ATIshikawa_3G25250 and ATIshikawa_4G13100 and ATIshikawa_4G20040 and ATIshikawa_4G36410 and ATIshikawa_5G62350 and AtCg00510 and AtCg00630 and AtCg01060 | -
photosystem I | Oxidized ferredoxin + Photon + Reduced plastocyanin + 0.0101866 prot_G00054 + 0.0144818 prot_G00197 + 0.00779213 prot_G00226 + 0.00905254 prot_G00259 + 0.0110078 prot_G00452 + 0.00900086 prot_G00552 + 0.00904034 prot_G00745 + 0.01352 prot_G01166 + 0.0137037 prot_G01172 + 0.0110085 prot_G01453 + 0.0496691 prot_G01585 + 0.0500043 prot_G01712 + 0.00296727 prot_P56768 + 0.00359532 prot_P56769 + 0.00648722 prot_P62090 => Reduced ferredoxin + Oxidized plastocyanin | chloroplast | 1.97.1.12 | ATIshikawa_CG10540 and ATIshikawa_CG10810 and ATIshikawa_1G17260 and ATIshikawa_1G37180 and ATIshikawa_1G38110 and ATIshikawa_1G51060 and ATIshikawa_2G20310 and ATIshikawa_2G45920 and ATIshikawa_3G25250 and ATIshikawa_4G13100 and ATIshikawa_4G20040 and ATIshikawa_5G62350 and AtCg00510 and AtCg00630 and AtCg01060 | -
photosystem I | Oxidized ferredoxin + Photon + Reduced plastocyanin + 0.0101866 prot_G00054 + 0.0144818 prot_G00197 + 0.00779213 prot_G00226 + 0.00905254 prot_G00259 + 0.0110078 prot_G00452 + 0.00900086 prot_G00552 + 0.00904034 prot_G00745 + 0.01352 prot_G01166 + 0.0137037 prot_G01172 + 0.0110085 prot_G01453 + 0.0500043 prot_G01637 + 0.0496691 prot_G01710 + 0.00296727 prot_P56768 + 0.00359532 prot_P56769 + 0.00648722 prot_P62090 => Reduced ferredoxin + Oxidized plastocyanin | chloroplast | 1.97.1.12 | ATIshikawa_CG10530 and ATIshikawa_CG10820 and ATIshikawa_1G17260 and ATIshikawa_1G37180 and ATIshikawa_1G38110 and ATIshikawa_1G51060 and ATIshikawa_2G20310 and ATIshikawa_2G45920 and ATIshikawa_3G25250 and ATIshikawa_4G13100 and ATIshikawa_4G20040 and ATIshikawa_5G62350 and AtCg00510 and AtCg00630 and AtCg01060 | -
photosystem I | Oxidized ferredoxin + Photon + Reduced plastocyanin + 0.0101866 prot_G00054 + 0.0144818 prot_G00197 + 0.00779213 prot_G00226 + 0.00905254 prot_G00259 + 0.0110078 prot_G00452 + 0.00900086 prot_G00552 + 0.00904034 prot_G00745 + 0.01352 prot_G01166 + 0.0137037 prot_G01172 + 0.0110085 prot_G01453 + 0.0500043 prot_G01563 + 0.0496691 prot_G01590 + 0.00296727 prot_P56768 + 0.00359532 prot_P56769 + 0.00648722 prot_P62090 => Reduced ferredoxin + Oxidized plastocyanin | chloroplast | 1.97.1.12 | ATIshikawa_CG10660 and ATIshikawa_CG10670 and ATIshikawa_1G17260 and ATIshikawa_1G37180 and ATIshikawa_1G38110 and ATIshikawa_1G51060 and ATIshikawa_2G20310 and ATIshikawa_2G45920 and ATIshikawa_3G25250 and ATIshikawa_4G13100 and ATIshikawa_4G20040 and ATIshikawa_5G62350 and AtCg00510 and AtCg00630 and AtCg01060 | -
photosystem I | Oxidized ferredoxin + Photon + Reduced plastocyanin + 0.0101866 prot_G00054 + 0.0144818 prot_G00197 + 0.00779213 prot_G00226 + 0.00905254 prot_G00259 + 0.0110078 prot_G00452 + 0.00900086 prot_G00552 + 0.00904034 prot_G00745 + 0.01352 prot_G01166 + 0.0137037 prot_G01172 + 0.0110085 prot_G01453 + 0.0500043 prot_G01560 + 0.0496691 prot_G01585 + 0.00296727 prot_P56768 + 0.00359532 prot_P56769 + 0.00648722 prot_P62090 => Reduced ferredoxin + Oxidized plastocyanin | chloroplast | 1.97.1.12 | ATIshikawa_CG10470 and ATIshikawa_CG10810 and ATIshikawa_1G17260 and ATIshikawa_1G37180 and ATIshikawa_1G38110 and ATIshikawa_1G51060 and ATIshikawa_2G20310 and ATIshikawa_2G45920 and ATIshikawa_3G25250 and ATIshikawa_4G13100 and ATIshikawa_4G20040 and ATIshikawa_5G62350 and AtCg00510 and AtCg00630 and AtCg01060 | -
photosystem I | Oxidized ferredoxin + Photon + Reduced plastocyanin + 0.0101866 prot_G00054 + 0.0144818 prot_G00197 + 0.00779213 prot_G00226 + 0.00905254 prot_G00259 + 0.0110078 prot_G00452 + 0.00900086 prot_G00552 + 0.00904034 prot_G00745 + 0.01352 prot_G01166 + 0.0137037 prot_G01172 + 0.0110085 prot_G01453 + 0.0425739 prot_G01584 + 0.0500043 prot_G01637 + 0.00296727 prot_P56768 + 0.00359532 prot_P56769 + 0.00648722 prot_P62090 => Reduced ferredoxin + Oxidized plastocyanin | chloroplast | 1.97.1.12 | ATIshikawa_CG10460 and ATIshikawa_CG10820 and ATIshikawa_1G17260 and ATIshikawa_1G37180 and ATIshikawa_1G38110 and ATIshikawa_1G51060 and ATIshikawa_2G20310 and ATIshikawa_2G45920 and ATIshikawa_3G25250 and ATIshikawa_4G13100 and ATIshikawa_4G20040 and ATIshikawa_5G62350 and AtCg00510 and AtCg00630 and AtCg01060 | -
photosystem I | Oxidized ferredoxin + Photon + Reduced plastocyanin + 0.0101866 prot_G00054 + 0.0144818 prot_G00197 + 0.00779213 prot_G00226 + 0.00905254 prot_G00259 + 0.0110078 prot_G00452 + 0.00900086 prot_G00552 + 0.00904034 prot_G00745 + 0.01352 prot_G01166 + 0.0137037 prot_G01172 + 0.0110085 prot_G01453 + 0.0965432 prot_G01565 + 0.0498457 prot_G01674 + 0.00296727 prot_P56768 + 0.00359532 prot_P56769 + 0.00648722 prot_P62090 => Reduced ferredoxin + Oxidized plastocyanin | chloroplast | 1.97.1.12 | ATIshikawa_CG10320 and ATIshikawa_CG10950 and ATIshikawa_1G17260 and ATIshikawa_1G37180 and ATIshikawa_1G38110 and ATIshikawa_1G51060 and ATIshikawa_2G20310 and ATIshikawa_2G45920 and ATIshikawa_3G25250 and ATIshikawa_4G13100 and ATIshikawa_4G20040 and ATIshikawa_5G62350 and AtCg00510 and AtCg00630 and AtCg01060 | -
photosystem I | Oxidized ferredoxin + Photon + Reduced plastocyanin + 0.0101866 prot_G00054 + 0.0144818 prot_G00197 + 0.00779213 prot_G00226 + 0.00905254 prot_G00259 + 0.0110078 prot_G00452 + 0.00900086 prot_G00552 + 0.00904034 prot_G00745 + 0.01352 prot_G01166 + 0.0137037 prot_G01172 + 0.0110085 prot_G01453 + 0.0496691 prot_G01590 + 0.0500043 prot_G01712 + 0.00296727 prot_P56768 + 0.00359532 prot_P56769 + 0.00648722 prot_P62090 => Reduced ferredoxin + Oxidized plastocyanin | chloroplast | 1.97.1.12 | ATIshikawa_CG10540 and ATIshikawa_CG10660 and ATIshikawa_1G17260 and ATIshikawa_1G37180 and ATIshikawa_1G38110 and ATIshikawa_1G51060 and ATIshikawa_2G20310 and ATIshikawa_2G45920 and ATIshikawa_3G25250 and ATIshikawa_4G13100 and ATIshikawa_4G20040 and ATIshikawa_5G62350 and AtCg00510 and AtCg00630 and AtCg01060 | -
photosystem I | Oxidized ferredoxin + Photon + Reduced plastocyanin + 0.0101866 prot_G00054 + 0.0144818 prot_G00197 + 0.00779213 prot_G00226 + 0.00905254 prot_G00259 + 0.0110078 prot_G00452 + 0.00900086 prot_G00552 + 0.00904034 prot_G00745 + 0.01352 prot_G01166 + 0.0137037 prot_G01172 + 0.0110085 prot_G01453 + 0.0500043 prot_G01563 + 0.0496691 prot_G01710 + 0.00296727 prot_P56768 + 0.00359532 prot_P56769 + 0.00648722 prot_P62090 => Reduced ferredoxin + Oxidized plastocyanin | chloroplast | 1.97.1.12 | ATIshikawa_CG10530 and ATIshikawa_CG10670 and ATIshikawa_1G17260 and ATIshikawa_1G37180 and ATIshikawa_1G38110 and ATIshikawa_1G51060 and ATIshikawa_2G20310 and ATIshikawa_2G45920 and ATIshikawa_3G25250 and ATIshikawa_4G13100 and ATIshikawa_4G20040 and ATIshikawa_5G62350 and AtCg00510 and AtCg00630 and AtCg01060 | -
photosystem I | Oxidized ferredoxin + Photon + Reduced plastocyanin + 0.0101866 prot_G00054 + 0.0144818 prot_G00197 + 0.00779213 prot_G00226 + 0.00905254 prot_G00259 + 0.0110078 prot_G00452 + 0.00900086 prot_G00552 + 0.00904034 prot_G00745 + 0.01352 prot_G01166 + 0.0137037 prot_G01172 + 0.0110085 prot_G01453 + 0.0965432 prot_G01565 + 0.0500043 prot_G01637 + 0.00296727 prot_P56768 + 0.00359532 prot_P56769 + 0.00648722 prot_P62090 => Reduced ferredoxin + Oxidized plastocyanin | chloroplast | 1.97.1.12 | ATIshikawa_CG10320 and ATIshikawa_CG10820 and ATIshikawa_1G17260 and ATIshikawa_1G37180 and ATIshikawa_1G38110 and ATIshikawa_1G51060 and ATIshikawa_2G20310 and ATIshikawa_2G45920 and ATIshikawa_3G25250 and ATIshikawa_4G13100 and ATIshikawa_4G20040 and ATIshikawa_5G62350 and AtCg00510 and AtCg00630 and AtCg01060 | -
photosystem I | Oxidized ferredoxin + Photon + Reduced plastocyanin + 0.0101866 prot_G00054 + 0.0144818 prot_G00197 + 0.00779213 prot_G00226 + 0.00905254 prot_G00259 + 0.0110078 prot_G00452 + 0.00900086 prot_G00552 + 0.00904034 prot_G00745 + 0.01352 prot_G01166 + 0.0137037 prot_G01172 + 0.0110085 prot_G01453 + 0.0500043 prot_G01560 + 0.0496691 prot_G01590 + 0.00296727 prot_P56768 + 0.00359532 prot_P56769 + 0.00648722 prot_P62090 => Reduced ferredoxin + Oxidized plastocyanin | chloroplast | 1.97.1.12 | ATIshikawa_CG10470 and ATIshikawa_CG10660 and ATIshikawa_1G17260 and ATIshikawa_1G37180 and ATIshikawa_1G38110 and ATIshikawa_1G51060 and ATIshikawa_2G20310 and ATIshikawa_2G45920 and ATIshikawa_3G25250 and ATIshikawa_4G13100 and ATIshikawa_4G20040 and ATIshikawa_5G62350 and AtCg00510 and AtCg00630 and AtCg01060 | -
photosystem I | Oxidized ferredoxin + Photon + Reduced plastocyanin + 0.0101866 prot_G00054 + 0.0144818 prot_G00197 + 0.00779213 prot_G00226 + 0.00905254 prot_G00259 + 0.0110078 prot_G00452 + 0.00904034 prot_G00745 + 0.00885587 prot_G01035 + 0.01352 prot_G01166 + 0.0137037 prot_G01172 + 0.0110085 prot_G01453 + 0.0498457 prot_G01674 + 0.0496691 prot_G01710 + 0.00296727 prot_P56768 + 0.00359532 prot_P56769 + 0.00648722 prot_P62090 => Reduced ferredoxin + Oxidized plastocyanin | chloroplast | 1.97.1.12 | ATIshikawa_CG10530 and ATIshikawa_CG10950 and ATIshikawa_1G17260 and ATIshikawa_1G37180 and ATIshikawa_1G38110 and ATIshikawa_1G51060 and ATIshikawa_2G45920 and ATIshikawa_3G25250 and ATIshikawa_4G13100 and ATIshikawa_4G20040 and ATIshikawa_4G36410 and ATIshikawa_5G62350 and AtCg00510 and AtCg00630 and AtCg01060 | -
photosystem I | Oxidized ferredoxin + Photon + Reduced plastocyanin + 0.0101866 prot_G00054 + 0.0144818 prot_G00197 + 0.00779213 prot_G00226 + 0.00905254 prot_G00259 + 0.0110078 prot_G00452 + 0.00900086 prot_G00552 + 0.00904034 prot_G00745 + 0.01352 prot_G01166 + 0.0137037 prot_G01172 + 0.0110085 prot_G01453 + 0.0500043 prot_G01563 + 0.0425739 prot_G01584 + 0.00296727 prot_P56768 + 0.00359532 prot_P56769 + 0.00648722 prot_P62090 => Reduced ferredoxin + Oxidized plastocyanin | chloroplast | 1.97.1.12 | ATIshikawa_CG10460 and ATIshikawa_CG10670 and ATIshikawa_1G17260 and ATIshikawa_1G37180 and ATIshikawa_1G38110 and ATIshikawa_1G51060 and ATIshikawa_2G20310 and ATIshikawa_2G45920 and ATIshikawa_3G25250 and ATIshikawa_4G13100 and ATIshikawa_4G20040 and ATIshikawa_5G62350 and AtCg00510 and AtCg00630 and AtCg01060 | -
photosystem I | Oxidized ferredoxin + Photon + Reduced plastocyanin + 0.0101866 prot_G00054 + 0.0144818 prot_G00197 + 0.00779213 prot_G00226 + 0.00905254 prot_G00259 + 0.0110078 prot_G00452 + 0.00900086 prot_G00552 + 0.00904034 prot_G00745 + 0.01352 prot_G01166 + 0.0137037 prot_G01172 + 0.0110085 prot_G01453 + 0.0965432 prot_G01565 + 0.0496691 prot_G01585 + 0.00296727 prot_P56768 + 0.00359532 prot_P56769 + 0.00648722 prot_P62090 => Reduced ferredoxin + Oxidized plastocyanin | chloroplast | 1.97.1.12 | ATIshikawa_CG10320 and ATIshikawa_CG10810 and ATIshikawa_1G17260 and ATIshikawa_1G37180 and ATIshikawa_1G38110 and ATIshikawa_1G51060 and ATIshikawa_2G20310 and ATIshikawa_2G45920 and ATIshikawa_3G25250 and ATIshikawa_4G13100 and ATIshikawa_4G20040 and ATIshikawa_5G62350 and AtCg00510 and AtCg00630 and AtCg01060 | -
photosystem I | Oxidized ferredoxin + Photon + Reduced plastocyanin + 0.0101866 prot_G00054 + 0.0144818 prot_G00197 + 0.00779213 prot_G00226 + 0.00905254 prot_G00259 + 0.0110078 prot_G00452 + 0.00900086 prot_G00552 + 0.00904034 prot_G00745 + 0.01352 prot_G01166 + 0.0137037 prot_G01172 + 0.0110085 prot_G01453 + 0.0496691 prot_G01710 + 0.0500043 prot_G01712 + 0.00296727 prot_P56768 + 0.00359532 prot_P56769 + 0.00648722 prot_P62090 => Reduced ferredoxin + Oxidized plastocyanin | chloroplast | 1.97.1.12 | ATIshikawa_CG10530 and ATIshikawa_CG10540 and ATIshikawa_1G17260 and ATIshikawa_1G37180 and ATIshikawa_1G38110 and ATIshikawa_1G51060 and ATIshikawa_2G20310 and ATIshikawa_2G45920 and ATIshikawa_3G25250 and ATIshikawa_4G13100 and ATIshikawa_4G20040 and ATIshikawa_5G62350 and AtCg00510 and AtCg00630 and AtCg01060 | -
photosystem I | Oxidized ferredoxin + Photon + Reduced plastocyanin + 0.0101866 prot_G00054 + 0.0144818 prot_G00197 + 0.00779213 prot_G00226 + 0.00905254 prot_G00259 + 0.0110078 prot_G00452 + 0.00900086 prot_G00552 + 0.00904034 prot_G00745 + 0.01352 prot_G01166 + 0.0137037 prot_G01172 + 0.0110085 prot_G01453 + 0.0500043 prot_G01560 + 0.0496691 prot_G01710 + 0.00296727 prot_P56768 + 0.00359532 prot_P56769 + 0.00648722 prot_P62090 => Reduced ferredoxin + Oxidized plastocyanin | chloroplast | 1.97.1.12 | ATIshikawa_CG10470 and ATIshikawa_CG10530 and ATIshikawa_1G17260 and ATIshikawa_1G37180 and ATIshikawa_1G38110 and ATIshikawa_1G51060 and ATIshikawa_2G20310 and ATIshikawa_2G45920 and ATIshikawa_3G25250 and ATIshikawa_4G13100 and ATIshikawa_4G20040 and ATIshikawa_5G62350 and AtCg00510 and AtCg00630 and AtCg01060 | -
photosystem I | Oxidized ferredoxin + Photon + Reduced plastocyanin + 0.0101866 prot_G00054 + 0.0144818 prot_G00197 + 0.00779213 prot_G00226 + 0.00905254 prot_G00259 + 0.0110078 prot_G00452 + 0.00900086 prot_G00552 + 0.00904034 prot_G00745 + 0.01352 prot_G01166 + 0.0137037 prot_G01172 + 0.0110085 prot_G01453 + 0.0425739 prot_G01584 + 0.0500043 prot_G01712 + 0.00296727 prot_P56768 + 0.00359532 prot_P56769 + 0.00648722 prot_P62090 => Reduced ferredoxin + Oxidized plastocyanin | chloroplast | 1.97.1.12 | ATIshikawa_CG10460 and ATIshikawa_CG10540 and ATIshikawa_1G17260 and ATIshikawa_1G37180 and ATIshikawa_1G38110 and ATIshikawa_1G51060 and ATIshikawa_2G20310 and ATIshikawa_2G45920 and ATIshikawa_3G25250 and ATIshikawa_4G13100 and ATIshikawa_4G20040 and ATIshikawa_5G62350 and AtCg00510 and AtCg00630 and AtCg01060 | -
photosystem I | Oxidized ferredoxin + Photon + Reduced plastocyanin + 0.0101866 prot_G00054 + 0.0144818 prot_G00197 + 0.00779213 prot_G00226 + 0.00905254 prot_G00259 + 0.0110078 prot_G00452 + 0.00900086 prot_G00552 + 0.00904034 prot_G00745 + 0.01352 prot_G01166 + 0.0137037 prot_G01172 + 0.0110085 prot_G01453 + 0.0500043 prot_G01563 + 0.0965432 prot_G01565 + 0.00296727 prot_P56768 + 0.00359532 prot_P56769 + 0.00648722 prot_P62090 => Reduced ferredoxin + Oxidized plastocyanin | chloroplast | 1.97.1.12 | ATIshikawa_CG10320 and ATIshikawa_CG10670 and ATIshikawa_1G17260 and ATIshikawa_1G37180 and ATIshikawa_1G38110 and ATIshikawa_1G51060 and ATIshikawa_2G20310 and ATIshikawa_2G45920 and ATIshikawa_3G25250 and ATIshikawa_4G13100 and ATIshikawa_4G20040 and ATIshikawa_5G62350 and AtCg00510 and AtCg00630 and AtCg01060 | -
photosystem I | Oxidized ferredoxin + Photon + Reduced plastocyanin + 0.0101866 prot_G00054 + 0.0144818 prot_G00197 + 0.00779213 prot_G00226 + 0.00905254 prot_G00259 + 0.0110078 prot_G00452 + 0.00900086 prot_G00552 + 0.00904034 prot_G00745 + 0.01352 prot_G01166 + 0.0137037 prot_G01172 + 0.0110085 prot_G01453 + 0.0965432 prot_G01565 + 0.0496691 prot_G01590 + 0.00296727 prot_P56768 + 0.00359532 prot_P56769 + 0.00648722 prot_P62090 => Reduced ferredoxin + Oxidized plastocyanin | chloroplast | 1.97.1.12 | ATIshikawa_CG10320 and ATIshikawa_CG10660 and ATIshikawa_1G17260 and ATIshikawa_1G37180 and ATIshikawa_1G38110 and ATIshikawa_1G51060 and ATIshikawa_2G20310 and ATIshikawa_2G45920 and ATIshikawa_3G25250 and ATIshikawa_4G13100 and ATIshikawa_4G20040 and ATIshikawa_5G62350 and AtCg00510 and AtCg00630 and AtCg01060 | -
photosystem I | Oxidized ferredoxin + Photon + Reduced plastocyanin + 0.0101866 prot_G00054 + 0.0144818 prot_G00197 + 0.00779213 prot_G00226 + 0.00905254 prot_G00259 + 0.0110078 prot_G00452 + 0.00900086 prot_G00552 + 0.00904034 prot_G00745 + 0.01352 prot_G01166 + 0.0137037 prot_G01172 + 0.0110085 prot_G01453 + 0.0500043 prot_G01560 + 0.0425739 prot_G01584 + 0.00296727 prot_P56768 + 0.00359532 prot_P56769 + 0.00648722 prot_P62090 => Reduced ferredoxin + Oxidized plastocyanin | chloroplast | 1.97.1.12 | ATIshikawa_CG10460 and ATIshikawa_CG10470 and ATIshikawa_1G17260 and ATIshikawa_1G37180 and ATIshikawa_1G38110 and ATIshikawa_1G51060 and ATIshikawa_2G20310 and ATIshikawa_2G45920 and ATIshikawa_3G25250 and ATIshikawa_4G13100 and ATIshikawa_4G20040 and ATIshikawa_5G62350 and AtCg00510 and AtCg00630 and AtCg01060 | -
photosystem I | Oxidized ferredoxin + Photon + Reduced plastocyanin + 0.0101866 prot_G00054 + 0.0144818 prot_G00197 + 0.00779213 prot_G00226 + 0.00905254 prot_G00259 + 0.0110078 prot_G00452 + 0.00900086 prot_G00552 + 0.00904034 prot_G00745 + 0.01352 prot_G01166 + 0.0137037 prot_G01172 + 0.0110085 prot_G01453 + 0.0965432 prot_G01565 + 0.0500043 prot_G01712 + 0.00296727 prot_P56768 + 0.00359532 prot_P56769 + 0.00648722 prot_P62090 => Reduced ferredoxin + Oxidized plastocyanin | chloroplast | 1.97.1.12 | ATIshikawa_CG10320 and ATIshikawa_CG10540 and ATIshikawa_1G17260 and ATIshikawa_1G37180 and ATIshikawa_1G38110 and ATIshikawa_1G51060 and ATIshikawa_2G20310 and ATIshikawa_2G45920 and ATIshikawa_3G25250 and ATIshikawa_4G13100 and ATIshikawa_4G20040 and ATIshikawa_5G62350 and AtCg00510 and AtCg00630 and AtCg01060 | -

Subsystem: Lightreactions